De Novo Triacylglycerol Biosynthesis TG(22:0/20:3(5Z,8Z,11Z)/18:3(6Z,9Z,12Z)) (PW135812)

Organism: Mus musculus
Category: Metabolic
Propagated by homology from PW020628

Description
A triglyceride (TG, triacylglycerol, TAG, or triacylglyceride) is an ester derived from glycerol and three fatty acids. Triglycerides are the main constituents of body fat in humans and other animals, as well as vegetable fat. They are also present in the blood to enable the bidirectional transference of adipose fat and blood glucose from the liver, and are a major component of human skin oils. (Wikipedia) De novo biosynthesis of triglycerides is also known as the phosphatidic acid pathway, and it is mainly associated with the liver and adipose tissue. All membrane-localized enzymes are coloured dark green in the image. First, dihydroxyacetone phosphate (or glycerone phosphate) from glycolysis is used by the cytosolic enzyme glycerol-3-phosphate dehydrogenase [NAD(+)] to synthesize sn-glycerol 3-phosphate. Second, the mitochondrial outer membrane enzyme glycerol-3-phosphate acyltransferase esterifies an acyl-group to the sn-1 position of sn-glycerol 3-phosphate to form 1-acyl-sn-glycerol 3-phosphate (lysophosphatidic acid or LPA). The next three steps are localized to the endoplasmic reticulum membrane. The enzyme 1-acyl-sn-glycerol-3-phosphate acyltransferase converts LPA into phosphatidic acid (1,2-diacyl-sn-glycerol 3-phosphate) by esterifying an acyl-group to the sn-2 position of the glycerol backbone. Next, magnesium-dependent phosphatidate phosphatase catalyzes the conversion of phosphatidic acid into diacylglycerol. Last, the enzyme diacylglycerol O-acyltransferase synthesizes triacylglycerol from diacylglycerol and a fatty acyl-CoA.

Reactions among these elements
1. Dihydroxyacetone phosphate + NADH => Glycerol 3-phosphate + NAD; catalyst: Glycerol-3-phosphate dehydrogenase [NAD(+)], cytoplasmic (Gpd1)
2. Docosanoyl-CoA + Glycerol 3-phosphate => Coenzyme A + LysoPA(22:0/0:0); catalyst: Glycerol-3-phosphate acyltransferase (Gpam)
3. LysoPA(22:0/0:0) + Meadoyl-CoA => Coenzyme A + PA(22:0/20:3(5Z,8Z,11Z)); catalyst: 1-Acyl-sn-glycerol-3-phosphate acyltransferase
4. PA(22:0/20:3(5Z,8Z,11Z)) + Water => DG(22:0/20:3(5Z,8Z,11Z)/0:0) + Phosphate; catalyst: Phosphatidate phosphatase
5. DG(22:0/20:3(5Z,8Z,11Z)/0:0) + γ-Linolenoyl-CoA => TG(22:0/20:3(5Z,8Z,11Z)/18:3(6Z,9Z,12Z)) + Coenzyme A; catalyst: Diacylglycerol O-acyltransferase

Proteins
Glycerol-3-phosphate dehydrogenase [NAD(+)], cytoplasmic (Gpd1, P13707)

Metabolites
Coenzyme A; DG(22:0/20:3(5Z,8Z,11Z)/0:0); Dihydroxyacetone phosphate; Docosanoyl-CoA; Glycerol 3-phosphate; Hydrogen Ion; LysoPA(22:0/0:0); Meadoyl-CoA; NAD; NADH; PA(22:0/20:3(5Z,8Z,11Z)); Phosphate; TG(22:0/20:3(5Z,8Z,11Z)/18:3(6Z,9Z,12Z)); Water; γ-Linolenoyl-CoA